Carnitine shuttle (mitochondrial) in Homo sapiens (part 2 of 2)
Subsystem of ecModel (SysBioChalmers/EnzymeConstrained_humanModels), a genome-scale metabolic model of Homo sapiens. It holds 427 reactions and 7 genes.

203. (No1)
   7.215e-06 prot_P43155 [extracellular] + pmet_HMR_2729 [mitochondria] → (7Z,10Z,13Z,16Z,19Z)-docosapentaenoylcarnitine [mitochondria] + CoA [mitochondria]
   Genes: CRAT

204. (reversible) (arm)
   (7Z,10Z,13Z,16Z,19Z)-docosapentaenoylcarnitine + CoA → pmet_HMR_2729_REV  (mitochondria)
   Genes: CRAT or CPT2

205. (reversible) (No1)
   7.215e-06 prot_P43155 [extracellular] + pmet_HMR_2729_REV [mitochondria] → (7Z,10Z,13Z,16Z,19Z)-docosapentaenoyl-CoA [mitochondria] + L-carnitine [mitochondria]
   Genes: CRAT

206. (arm)
   (4Z,7Z,10Z,13Z,16Z,19Z)-docosahexaenoyl-CoA + L-carnitine → pmet_HMR_2732  (mitochondria)
   Genes: CRAT or CPT2

207. (No1)
   7.215e-06 prot_P43155 [extracellular] + pmet_HMR_2732 [mitochondria] → CoA [mitochondria] + docosahexaenoylcarnitine [mitochondria]
   Genes: CRAT

208. (reversible) (arm)
   CoA + docosahexaenoylcarnitine → pmet_HMR_2732_REV  (mitochondria)
   Genes: CRAT or CPT2

209. (reversible) (No1)
   7.215e-06 prot_P43155 [extracellular] + pmet_HMR_2732_REV [mitochondria] → (4Z,7Z,10Z,13Z,16Z,19Z)-docosahexaenoyl-CoA [mitochondria] + L-carnitine [mitochondria]
   Genes: CRAT

210. (arm)
   (11Z,14Z,17Z)-eicosatrienoyl-CoA + L-carnitine → pmet_HMR_2735  (mitochondria)
   Genes: CRAT or CPT2

211. (No1)
   7.215e-06 prot_P43155 [extracellular] + pmet_HMR_2735 [mitochondria] → (11Z,14Z,17Z)-eicosatrienoylcarnitine [mitochondria] + CoA [mitochondria]
   Genes: CRAT

212. (reversible) (arm)
   (11Z,14Z,17Z)-eicosatrienoylcarnitine + CoA → pmet_HMR_2735_REV  (mitochondria)
   Genes: CRAT or CPT2

213. (reversible) (No1)
   7.215e-06 prot_P43155 [extracellular] + pmet_HMR_2735_REV [mitochondria] → (11Z,14Z,17Z)-eicosatrienoyl-CoA [mitochondria] + L-carnitine [mitochondria]
   Genes: CRAT

214. (arm)
   13,16,19-docosatrienoyl-CoA + L-carnitine → pmet_HMR_2738  (mitochondria)
   Genes: CRAT or CPT2

215. (No1)
   7.215e-06 prot_P43155 [extracellular] + pmet_HMR_2738 [mitochondria] → 13,16,19-docosatrienoylcarnitine [mitochondria] + CoA [mitochondria]
   Genes: CRAT

216. (reversible) (arm)
   13,16,19-docosatrienoylcarnitine + CoA → pmet_HMR_2738_REV  (mitochondria)
   Genes: CRAT or CPT2

217. (reversible) (No1)
   7.215e-06 prot_P43155 [extracellular] + pmet_HMR_2738_REV [mitochondria] → 13,16,19-docosatrienoyl-CoA [mitochondria] + L-carnitine [mitochondria]
   Genes: CRAT

218. (arm)
   10,13,16,19-docosatetraenoyl-CoA + L-carnitine → pmet_HMR_2741  (mitochondria)
   Genes: CRAT or CPT2

219. (No1)
   7.215e-06 prot_P43155 [extracellular] + pmet_HMR_2741 [mitochondria] → 10,13,16,19-docosatetraenoylcarnitine [mitochondria] + CoA [mitochondria]
   Genes: CRAT

220. (reversible) (arm)
   10,13,16,19-docosatetraenoylcarnitine + CoA → pmet_HMR_2741_REV  (mitochondria)
   Genes: CRAT or CPT2

221. (reversible) (No1)
   7.215e-06 prot_P43155 [extracellular] + pmet_HMR_2741_REV [mitochondria] → 10,13,16,19-docosatetraenoyl-CoA [mitochondria] + L-carnitine [mitochondria]
   Genes: CRAT

222. (arm)
   (7Z,10Z,13Z,16Z)-docosatetraenoyl-CoA + L-carnitine → pmet_HMR_2761  (mitochondria)
   Genes: CRAT or CPT2

223. (No1)
   7.215e-06 prot_P43155 [extracellular] + pmet_HMR_2761 [mitochondria] → CoA [mitochondria] + ocosatetraenoylcarnitine [mitochondria]
   Genes: CRAT

224. (reversible) (arm)
   CoA + ocosatetraenoylcarnitine → pmet_HMR_2761_REV  (mitochondria)
   Genes: CRAT or CPT2

225. (reversible) (No1)
   7.215e-06 prot_P43155 [extracellular] + pmet_HMR_2761_REV [mitochondria] → (7Z,10Z,13Z,16Z)-docosatetraenoyl-CoA [mitochondria] + L-carnitine [mitochondria]
   Genes: CRAT

226. (arm)
   (4Z,7Z,10Z,13Z,16Z)-docosapentaenoyl-CoA + L-carnitine → pmet_HMR_2766  (mitochondria)
   Genes: CRAT or CPT2

227. (No1)
   7.215e-06 prot_P43155 [extracellular] + pmet_HMR_2766 [mitochondria] → (4Z,7Z,10Z,13Z,16Z)-docosapentaenoylcarnitine [mitochondria] + CoA [mitochondria]
   Genes: CRAT

228. (reversible) (arm)
   (4Z,7Z,10Z,13Z,16Z)-docosapentaenoylcarnitine + CoA → pmet_HMR_2766_REV  (mitochondria)
   Genes: CRAT or CPT2

229. (reversible) (No1)
   7.215e-06 prot_P43155 [extracellular] + pmet_HMR_2766_REV [mitochondria] → (4Z,7Z,10Z,13Z,16Z)-docosapentaenoyl-CoA [mitochondria] + L-carnitine [mitochondria]
   Genes: CRAT

230. (arm)
   (11Z,14Z)-eicosadienoyl-CoA + L-carnitine → pmet_HMR_2770  (mitochondria)
   Genes: CRAT or CPT2

231. (No1)
   7.215e-06 prot_P43155 [extracellular] + pmet_HMR_2770 [mitochondria] → CoA [mitochondria] + eicosadienoylcarnitine [mitochondria]
   Genes: CRAT

232. (reversible) (arm)
   CoA + eicosadienoylcarnitine → pmet_HMR_2770_REV  (mitochondria)
   Genes: CRAT or CPT2

233. (reversible) (No1)
   7.215e-06 prot_P43155 [extracellular] + pmet_HMR_2770_REV [mitochondria] → (11Z,14Z)-eicosadienoyl-CoA [mitochondria] + L-carnitine [mitochondria]
   Genes: CRAT

234. (arm)
   (13Z,16Z)-docosadienoyl-CoA + L-carnitine → pmet_HMR_2773  (mitochondria)
   Genes: CRAT or CPT2

235. (No1)
   7.215e-06 prot_P43155 [extracellular] + pmet_HMR_2773 [mitochondria] → (13Z,16Z)-docosadienoylcarnitine [mitochondria] + CoA [mitochondria] + H+ [mitochondria]
   Genes: CRAT

236. (reversible) (arm)
   (13Z,16Z)-docosadienoylcarnitine + CoA + H+ → pmet_HMR_2773_REV  (mitochondria)
   Genes: CRAT or CPT2

237. (reversible) (No1)
   7.215e-06 prot_P43155 [extracellular] + pmet_HMR_2773_REV [mitochondria] → (13Z,16Z)-docosadienoyl-CoA [mitochondria] + L-carnitine [mitochondria]
   Genes: CRAT

238. (arm)
   10,13,16-docosatrienoyl-CoA + L-carnitine → pmet_HMR_2776  (mitochondria)
   Genes: CRAT or CPT2

239. (No1)
   7.215e-06 prot_P43155 [extracellular] + pmet_HMR_2776 [mitochondria] → 10,13,16-docosatrienoylcarnitine [mitochondria] + CoA [mitochondria]
   Genes: CRAT

240. (reversible) (arm)
   10,13,16-docosatrienoylcarnitine + CoA → pmet_HMR_2776_REV  (mitochondria)
   Genes: CRAT or CPT2

241. (reversible) (No1)
   7.215e-06 prot_P43155 [extracellular] + pmet_HMR_2776_REV [mitochondria] → 10,13,16-docosatrienoyl-CoA [mitochondria] + L-carnitine [mitochondria]
   Genes: CRAT

242. (reversible) (arm)
   butyryl-CoA + L-carnitine → pmet_HMR_0161_REV  (mitochondria)
   Genes: CRAT or CPT2

243. (reversible) (No1)
   7.215e-06 prot_P43155 [extracellular] + pmet_HMR_0161_REV [mitochondria] → CoA [mitochondria] + O-butanoylcarnitine [mitochondria]
   Genes: CRAT

244. (arm)
   CoA + O-butanoylcarnitine → pmet_HMR_0161  (mitochondria)
   Genes: CRAT or CPT2

245. (No1)
   pmet_HMR_0161 [mitochondria] + 7.215e-06 prot_P43155 [extracellular] → butyryl-CoA [mitochondria] + L-carnitine [mitochondria]
   Genes: CRAT

246. (reversible) (No1)
   L-carnitine [mitochondria] + octanoyl-CoA [mitochondria] + 0.00075689 prot_Q9UKG9 [extracellular] → CoA [mitochondria] + L-octanoylcarnitine [mitochondria]
   Genes: CROT

247. (reversible)
   L-carnitine [cytosol] + L-octanoylcarnitine [mitochondria] → L-carnitine [mitochondria] + L-octanoylcarnitine [cytosol]
   Genes: SLC25A20

248. (reversible) (arm)
   acetyl-CoA + L-carnitine → pmet_HMR_2593_REV  (mitochondria)
   Genes: CRAT or CPT2

249. (reversible) (No1)
   7.215e-06 prot_P43155 [extracellular] + pmet_HMR_2593_REV [mitochondria] → CoA [mitochondria] + O-acetylcarnitine [mitochondria]
   Genes: CRAT

250. (arm)
   CoA + O-acetylcarnitine → pmet_HMR_2593  (mitochondria)
   Genes: CRAT or CPT2

251. (No1)
   7.215e-06 prot_P43155 [extracellular] + pmet_HMR_2593 [mitochondria] → acetyl-CoA [mitochondria] + L-carnitine [mitochondria]
   Genes: CRAT

252. (reversible) (arm)
   L-carnitine + propanoyl-CoA → pmet_HMR_2598_REV  (mitochondria)
   Genes: CRAT or CPT2

253. (reversible) (No1)
   7.215e-06 prot_P43155 [extracellular] + pmet_HMR_2598_REV [mitochondria] → CoA [mitochondria] + O-propanoylcarnitine [mitochondria]
   Genes: CRAT

254. (arm)
   CoA + O-propanoylcarnitine → pmet_HMR_2598  (mitochondria)
   Genes: CRAT or CPT2

255. (No1)
   7.215e-06 prot_P43155 [extracellular] + pmet_HMR_2598 [mitochondria] → L-carnitine [mitochondria] + propanoyl-CoA [mitochondria]
   Genes: CRAT

256. (reversible) (arm)
   L-carnitine + malonyl-CoA → pmet_HMR_2601_REV  (mitochondria)
   Genes: CRAT or CPT2

257. (reversible) (No1)
   7.215e-06 prot_P43155 [extracellular] + pmet_HMR_2601_REV [mitochondria] → CoA [mitochondria] + malonyl-carnitin [mitochondria]
   Genes: CRAT

258. (arm)
   CoA + malonyl-carnitin → pmet_HMR_2601  (mitochondria)
   Genes: CRAT or CPT2

259. (No1)
   7.215e-06 prot_P43155 [extracellular] + pmet_HMR_2601 [mitochondria] → L-carnitine [mitochondria] + malonyl-CoA [mitochondria]
   Genes: CRAT

260. (reversible) (arm)
   L-carnitine + tridecanoyl-CoA → pmet_HMR_2607_REV  (mitochondria)
   Genes: CRAT or CPT2

261. (reversible) (No1)
   7.215e-06 prot_P43155 [extracellular] + pmet_HMR_2607_REV [mitochondria] → CoA [mitochondria] + tridecanoylcarnitine [mitochondria]
   Genes: CRAT

262. (arm)
   CoA + tridecanoylcarnitine → pmet_HMR_2607  (mitochondria)
   Genes: CRAT or CPT2

263. (No1)
   7.215e-06 prot_P43155 [extracellular] + pmet_HMR_2607 [mitochondria] → L-carnitine [mitochondria] + tridecanoyl-CoA [mitochondria]
   Genes: CRAT

264. (reversible) (arm)
   L-carnitine + myristoyl-CoA → pmet_HMR_2610_REV  (mitochondria)
   Genes: CRAT or CPT2

265. (reversible) (No1)
   7.215e-06 prot_P43155 [extracellular] + pmet_HMR_2610_REV [mitochondria] → CoA [mitochondria] + tetradecanoylcarnitine [mitochondria]
   Genes: CRAT

266. (arm)
   CoA + tetradecanoylcarnitine → pmet_HMR_2610  (mitochondria)
   Genes: CRAT or CPT2

267. (No1)
   7.215e-06 prot_P43155 [extracellular] + pmet_HMR_2610 [mitochondria] → L-carnitine [mitochondria] + myristoyl-CoA [mitochondria]
   Genes: CRAT

268. (reversible) (arm)
   L-carnitine + pentadecanoyl-CoA → pmet_HMR_2625_REV  (mitochondria)
   Genes: CRAT or CPT2

269. (reversible) (No1)
   7.215e-06 prot_P43155 [extracellular] + pmet_HMR_2625_REV [mitochondria] → CoA [mitochondria] + pentadecanoylcarnitine [mitochondria]
   Genes: CRAT

270. (arm)
   CoA + pentadecanoylcarnitine → pmet_HMR_2625  (mitochondria)
   Genes: CRAT or CPT2

271. (No1)
   7.215e-06 prot_P43155 [extracellular] + pmet_HMR_2625 [mitochondria] → L-carnitine [mitochondria] + pentadecanoyl-CoA [mitochondria]
   Genes: CRAT

272. (reversible) (arm)
   L-carnitine + palmitoyl-CoA → pmet_HMR_2630_REV  (mitochondria)
   Genes: CRAT or CPT2

273. (reversible) (No1)
   7.215e-06 prot_P43155 [extracellular] + pmet_HMR_2630_REV [mitochondria] → CoA [mitochondria] + L-palmitoylcarnitine [mitochondria]
   Genes: CRAT

274. (arm)
   CoA + L-palmitoylcarnitine → pmet_HMR_2630  (mitochondria)
   Genes: CRAT or CPT2

275. (No1)
   7.215e-06 prot_P43155 [extracellular] + pmet_HMR_2630 [mitochondria] → L-carnitine [mitochondria] + palmitoyl-CoA [mitochondria]
   Genes: CRAT

276. (reversible) (arm)
   L-carnitine + palmitoleoyl-CoA → pmet_HMR_2640_REV  (mitochondria)
   Genes: CRAT or CPT2

277. (reversible) (No1)
   7.215e-06 prot_P43155 [extracellular] + pmet_HMR_2640_REV [mitochondria] → CoA [mitochondria] + palmitoleoyl-carnitine [mitochondria]
   Genes: CRAT

278. (arm)
   CoA + palmitoleoyl-carnitine → pmet_HMR_2640  (mitochondria)
   Genes: CRAT or CPT2

279. (No1)
   7.215e-06 prot_P43155 [extracellular] + pmet_HMR_2640 [mitochondria] → L-carnitine [mitochondria] + palmitoleoyl-CoA [mitochondria]
   Genes: CRAT

280. (reversible) (arm)
   L-carnitine + stearoyl-CoA → pmet_HMR_2656_REV  (mitochondria)
   Genes: CRAT or CPT2

281. (reversible) (No1)
   7.215e-06 prot_P43155 [extracellular] + pmet_HMR_2656_REV [mitochondria] → CoA [mitochondria] + stearoylcarnitine [mitochondria]
   Genes: CRAT

282. (arm)
   CoA + stearoylcarnitine → pmet_HMR_2656  (mitochondria)
   Genes: CRAT or CPT2

283. (No1)
   7.215e-06 prot_P43155 [extracellular] + pmet_HMR_2656 [mitochondria] → L-carnitine [mitochondria] + stearoyl-CoA [mitochondria]
   Genes: CRAT

284. (reversible) (arm)
   cis-vaccenoyl-CoA + L-carnitine → pmet_HMR_2662_REV  (mitochondria)
   Genes: CRAT or CPT2

285. (reversible) (No1)
   7.215e-06 prot_P43155 [extracellular] + pmet_HMR_2662_REV [mitochondria] → CoA [mitochondria] + octadecenoylcarnitine(7) [mitochondria]
   Genes: CRAT

286. (arm)
   CoA + octadecenoylcarnitine(7) → pmet_HMR_2662  (mitochondria)
   Genes: CRAT or CPT2

287. (No1)
   7.215e-06 prot_P43155 [extracellular] + pmet_HMR_2662 [mitochondria] → cis-vaccenoyl-CoA [mitochondria] + L-carnitine [mitochondria]
   Genes: CRAT

288. (reversible) (arm)
   L-carnitine + oleoyl-CoA → pmet_HMR_2665_REV  (mitochondria)
   Genes: CRAT or CPT2

289. (reversible) (No1)
   7.215e-06 prot_P43155 [extracellular] + pmet_HMR_2665_REV [mitochondria] → CoA [mitochondria] + L-oleoylcarnitine [mitochondria]
   Genes: CRAT

290. (arm)
   CoA + L-oleoylcarnitine → pmet_HMR_2665  (mitochondria)
   Genes: CRAT or CPT2

291. (No1)
   7.215e-06 prot_P43155 [extracellular] + pmet_HMR_2665 [mitochondria] → L-carnitine [mitochondria] + oleoyl-CoA [mitochondria]
   Genes: CRAT

292. (reversible) (arm)
   L-carnitine + nonadecanoyl-CoA → pmet_HMR_2677_REV  (mitochondria)
   Genes: CRAT or CPT2

293. (reversible) (No1)
   7.215e-06 prot_P43155 [extracellular] + pmet_HMR_2677_REV [mitochondria] → CoA [mitochondria] + nonadecanoylcarnitine [mitochondria]
   Genes: CRAT

294. (arm)
   CoA + nonadecanoylcarnitine → pmet_HMR_2677  (mitochondria)
   Genes: CRAT or CPT2

295. (No1)
   7.215e-06 prot_P43155 [extracellular] + pmet_HMR_2677 [mitochondria] → L-carnitine [mitochondria] + nonadecanoyl-CoA [mitochondria]
   Genes: CRAT

296. (reversible) (arm)
   eicosanoyl-CoA + L-carnitine → pmet_HMR_2680_REV  (mitochondria)
   Genes: CRAT or CPT2

297. (reversible) (No1)
   7.215e-06 prot_P43155 [extracellular] + pmet_HMR_2680_REV [mitochondria] → CoA [mitochondria] + eicosanoylcarnitine [mitochondria]
   Genes: CRAT

298. (arm)
   CoA + eicosanoylcarnitine → pmet_HMR_2680  (mitochondria)
   Genes: CRAT or CPT2

299. (No1)
   7.215e-06 prot_P43155 [extracellular] + pmet_HMR_2680 [mitochondria] → eicosanoyl-CoA [mitochondria] + L-carnitine [mitochondria]
   Genes: CRAT

300. (reversible) (arm)
   heneicosanoyl-CoA + L-carnitine → pmet_HMR_2701_REV  (mitochondria)
   Genes: CRAT or CPT2

301. (reversible) (No1)
   7.215e-06 prot_P43155 [extracellular] + pmet_HMR_2701_REV [mitochondria] → CoA [mitochondria] + heneicosanoylcarnitine [mitochondria]
   Genes: CRAT

302. (arm)
   CoA + heneicosanoylcarnitine → pmet_HMR_2701  (mitochondria)
   Genes: CRAT or CPT2

303. (No1)
   7.215e-06 prot_P43155 [extracellular] + pmet_HMR_2701 [mitochondria] → heneicosanoyl-CoA [mitochondria] + L-carnitine [mitochondria]
   Genes: CRAT

304. (reversible) (arm)
   docosanoyl-CoA + L-carnitine → pmet_HMR_2704_REV  (mitochondria)
   Genes: CRAT or CPT2

305. (reversible) (No1)
   7.215e-06 prot_P43155 [extracellular] + pmet_HMR_2704_REV [mitochondria] → CoA [mitochondria] + docosanoylcarnitine [mitochondria]
   Genes: CRAT

306. (arm)
   CoA + docosanoylcarnitine → pmet_HMR_2704  (mitochondria)
   Genes: CRAT or CPT2

307. (No1)
   7.215e-06 prot_P43155 [extracellular] + pmet_HMR_2704 [mitochondria] → docosanoyl-CoA [mitochondria] + L-carnitine [mitochondria]
   Genes: CRAT

308. (reversible) (arm)
   L-carnitine + linolenoyl-CoA → pmet_HMR_2713_REV  (mitochondria)
   Genes: CRAT or CPT2

309. (reversible) (No1)
   7.215e-06 prot_P43155 [extracellular] + pmet_HMR_2713_REV [mitochondria] → CoA [mitochondria] + octadecatrienoylcarnitine [mitochondria]
   Genes: CRAT

310. (arm)
   CoA + octadecatrienoylcarnitine → pmet_HMR_2713  (mitochondria)
   Genes: CRAT or CPT2

311. (No1)
   7.215e-06 prot_P43155 [extracellular] + pmet_HMR_2713 [mitochondria] → L-carnitine [mitochondria] + linolenoyl-CoA [mitochondria]
   Genes: CRAT

312. (reversible) (arm)
   gamma-linolenoyl-CoA + L-carnitine → pmet_HMR_2750_REV  (mitochondria)
   Genes: CRAT or CPT2

313. (reversible) (No1)
   7.215e-06 prot_P43155 [extracellular] + pmet_HMR_2750_REV [mitochondria] → CoA [mitochondria] + gamma-linolenoylcarnitine [mitochondria]
   Genes: CRAT

314. (arm)
   CoA + gamma-linolenoylcarnitine → pmet_HMR_2750  (mitochondria)
   Genes: CRAT or CPT2

315. (No1)
   7.215e-06 prot_P43155 [extracellular] + pmet_HMR_2750 [mitochondria] → gamma-linolenoyl-CoA [mitochondria] + L-carnitine [mitochondria]
   Genes: CRAT

316. (reversible) (arm)
   dihomo-gamma-linolenoyl-CoA + L-carnitine → pmet_HMR_2754_REV  (mitochondria)
   Genes: CRAT or CPT2

317. (reversible) (No1)
   7.215e-06 prot_P43155 [extracellular] + pmet_HMR_2754_REV [mitochondria] → CoA [mitochondria] + eicosatrienoylcarnitine [mitochondria]
   Genes: CRAT

318. (arm)
   CoA + eicosatrienoylcarnitine → pmet_HMR_2754  (mitochondria)
   Genes: CRAT or CPT2

319. (No1)
   7.215e-06 prot_P43155 [extracellular] + pmet_HMR_2754 [mitochondria] → dihomo-gamma-linolenoyl-CoA [mitochondria] + L-carnitine [mitochondria]
   Genes: CRAT

320. (reversible) (arm)
   arachidonyl-CoA + L-carnitine → pmet_HMR_2758_REV  (mitochondria)
   Genes: CRAT or CPT2

321. (reversible) (No1)
   7.215e-06 prot_P43155 [extracellular] + pmet_HMR_2758_REV [mitochondria] → arachidonyl-carnitine [mitochondria] + CoA [mitochondria]
   Genes: CRAT

322. (arm)
   arachidonyl-carnitine + CoA → pmet_HMR_2758  (mitochondria)
   Genes: CRAT or CPT2

323. (No1)
   7.215e-06 prot_P43155 [extracellular] + pmet_HMR_2758 [mitochondria] → arachidonyl-CoA [mitochondria] + L-carnitine [mitochondria]
   Genes: CRAT

324. (No2)
   0.0057438 prot_P23786 [extracellular] + pmet_HMR_2758 [mitochondria] → arachidonyl-CoA [mitochondria] + L-carnitine [mitochondria]
   Genes: CPT2

325. (reversible) (No2)
   0.0057438 prot_P23786 [extracellular] + pmet_HMR_2758_REV [mitochondria] → arachidonyl-carnitine [mitochondria] + CoA [mitochondria]
   Genes: CPT2

326. (No2)
   0.0057438 prot_P23786 [extracellular] + pmet_HMR_2754 [mitochondria] → dihomo-gamma-linolenoyl-CoA [mitochondria] + L-carnitine [mitochondria]
   Genes: CPT2

327. (reversible) (No2)
   0.0057438 prot_P23786 [extracellular] + pmet_HMR_2754_REV [mitochondria] → CoA [mitochondria] + eicosatrienoylcarnitine [mitochondria]
   Genes: CPT2

328. (No2)
   0.0057438 prot_P23786 [extracellular] + pmet_HMR_2750 [mitochondria] → gamma-linolenoyl-CoA [mitochondria] + L-carnitine [mitochondria]
   Genes: CPT2

329. (reversible) (No2)
   0.0057438 prot_P23786 [extracellular] + pmet_HMR_2750_REV [mitochondria] → CoA [mitochondria] + gamma-linolenoylcarnitine [mitochondria]
   Genes: CPT2

330. (No2)
   0.0057438 prot_P23786 [extracellular] + pmet_HMR_2713 [mitochondria] → L-carnitine [mitochondria] + linolenoyl-CoA [mitochondria]
   Genes: CPT2

331. (reversible) (No2)
   0.0057438 prot_P23786 [extracellular] + pmet_HMR_2713_REV [mitochondria] → CoA [mitochondria] + octadecatrienoylcarnitine [mitochondria]
   Genes: CPT2

332. (No2)
   0.0057438 prot_P23786 [extracellular] + pmet_HMR_2704 [mitochondria] → docosanoyl-CoA [mitochondria] + L-carnitine [mitochondria]
   Genes: CPT2

333. (reversible) (No2)
   0.0057438 prot_P23786 [extracellular] + pmet_HMR_2704_REV [mitochondria] → CoA [mitochondria] + docosanoylcarnitine [mitochondria]
   Genes: CPT2

334. (No2)
   0.0057438 prot_P23786 [extracellular] + pmet_HMR_2701 [mitochondria] → heneicosanoyl-CoA [mitochondria] + L-carnitine [mitochondria]
   Genes: CPT2

335. (reversible) (No2)
   0.0057438 prot_P23786 [extracellular] + pmet_HMR_2701_REV [mitochondria] → CoA [mitochondria] + heneicosanoylcarnitine [mitochondria]
   Genes: CPT2

336. (No2)
   0.0057438 prot_P23786 [extracellular] + pmet_HMR_2680 [mitochondria] → eicosanoyl-CoA [mitochondria] + L-carnitine [mitochondria]
   Genes: CPT2

337. (reversible) (No2)
   0.0057438 prot_P23786 [extracellular] + pmet_HMR_2680_REV [mitochondria] → CoA [mitochondria] + eicosanoylcarnitine [mitochondria]
   Genes: CPT2

338. (No2)
   0.0057438 prot_P23786 [extracellular] + pmet_HMR_2677 [mitochondria] → L-carnitine [mitochondria] + nonadecanoyl-CoA [mitochondria]
   Genes: CPT2

339. (reversible) (No2)
   0.0057438 prot_P23786 [extracellular] + pmet_HMR_2677_REV [mitochondria] → CoA [mitochondria] + nonadecanoylcarnitine [mitochondria]
   Genes: CPT2

340. (No2)
   0.0057438 prot_P23786 [extracellular] + pmet_HMR_2665 [mitochondria] → L-carnitine [mitochondria] + oleoyl-CoA [mitochondria]
   Genes: CPT2

341. (reversible) (No2)
   0.0057438 prot_P23786 [extracellular] + pmet_HMR_2665_REV [mitochondria] → CoA [mitochondria] + L-oleoylcarnitine [mitochondria]
   Genes: CPT2

342. (No2)
   0.0057438 prot_P23786 [extracellular] + pmet_HMR_2662 [mitochondria] → cis-vaccenoyl-CoA [mitochondria] + L-carnitine [mitochondria]
   Genes: CPT2

343. (reversible) (No2)
   0.0057438 prot_P23786 [extracellular] + pmet_HMR_2662_REV [mitochondria] → CoA [mitochondria] + octadecenoylcarnitine(7) [mitochondria]
   Genes: CPT2

344. (No2)
   0.0057438 prot_P23786 [extracellular] + pmet_HMR_2656 [mitochondria] → L-carnitine [mitochondria] + stearoyl-CoA [mitochondria]
   Genes: CPT2

345. (reversible) (No2)
   0.0057438 prot_P23786 [extracellular] + pmet_HMR_2656_REV [mitochondria] → CoA [mitochondria] + stearoylcarnitine [mitochondria]
   Genes: CPT2

346. (No2)
   0.0057438 prot_P23786 [extracellular] + pmet_HMR_2640 [mitochondria] → L-carnitine [mitochondria] + palmitoleoyl-CoA [mitochondria]
   Genes: CPT2

347. (reversible) (No2)
   0.0057438 prot_P23786 [extracellular] + pmet_HMR_2640_REV [mitochondria] → CoA [mitochondria] + palmitoleoyl-carnitine [mitochondria]
   Genes: CPT2

348. (No2)
   0.0057438 prot_P23786 [extracellular] + pmet_HMR_2630 [mitochondria] → L-carnitine [mitochondria] + palmitoyl-CoA [mitochondria]
   Genes: CPT2

349. (reversible) (No2)
   0.0057438 prot_P23786 [extracellular] + pmet_HMR_2630_REV [mitochondria] → CoA [mitochondria] + L-palmitoylcarnitine [mitochondria]
   Genes: CPT2

350. (No2)
   0.0057438 prot_P23786 [extracellular] + pmet_HMR_2625 [mitochondria] → L-carnitine [mitochondria] + pentadecanoyl-CoA [mitochondria]
   Genes: CPT2

351. (reversible) (No2)
   0.0057438 prot_P23786 [extracellular] + pmet_HMR_2625_REV [mitochondria] → CoA [mitochondria] + pentadecanoylcarnitine [mitochondria]
   Genes: CPT2

352. (No2)
   0.0057438 prot_P23786 [extracellular] + pmet_HMR_2610 [mitochondria] → L-carnitine [mitochondria] + myristoyl-CoA [mitochondria]
   Genes: CPT2

353. (reversible) (No2)
   0.0057438 prot_P23786 [extracellular] + pmet_HMR_2610_REV [mitochondria] → CoA [mitochondria] + tetradecanoylcarnitine [mitochondria]
   Genes: CPT2

354. (No2)
   0.0057438 prot_P23786 [extracellular] + pmet_HMR_2607 [mitochondria] → L-carnitine [mitochondria] + tridecanoyl-CoA [mitochondria]
   Genes: CPT2

355. (reversible) (No2)
   0.0057438 prot_P23786 [extracellular] + pmet_HMR_2607_REV [mitochondria] → CoA [mitochondria] + tridecanoylcarnitine [mitochondria]
   Genes: CPT2

356. (No2)
   0.0057438 prot_P23786 [extracellular] + pmet_HMR_2601 [mitochondria] → L-carnitine [mitochondria] + malonyl-CoA [mitochondria]
   Genes: CPT2

357. (reversible) (No2)
   0.0057438 prot_P23786 [extracellular] + pmet_HMR_2601_REV [mitochondria] → CoA [mitochondria] + malonyl-carnitin [mitochondria]
   Genes: CPT2

358. (No2)
   0.0057438 prot_P23786 [extracellular] + pmet_HMR_2598 [mitochondria] → L-carnitine [mitochondria] + propanoyl-CoA [mitochondria]
   Genes: CPT2

359. (reversible) (No2)
   0.0057438 prot_P23786 [extracellular] + pmet_HMR_2598_REV [mitochondria] → CoA [mitochondria] + O-propanoylcarnitine [mitochondria]
   Genes: CPT2

360. (No2)
   0.0057438 prot_P23786 [extracellular] + pmet_HMR_2593 [mitochondria] → acetyl-CoA [mitochondria] + L-carnitine [mitochondria]
   Genes: CPT2

361. (reversible) (No2)
   0.0057438 prot_P23786 [extracellular] + pmet_HMR_2593_REV [mitochondria] → CoA [mitochondria] + O-acetylcarnitine [mitochondria]
   Genes: CPT2

362. (No1)
   CoA [mitochondria] + L-octanoylcarnitine [mitochondria] + 0.00075689 prot_Q9UKG9 [extracellular] → L-carnitine [mitochondria] + octanoyl-CoA [mitochondria]
   Genes: CROT

363. (No2)
   pmet_HMR_0161 [mitochondria] + 0.0057438 prot_P23786 [extracellular] → butyryl-CoA [mitochondria] + L-carnitine [mitochondria]
   Genes: CPT2

364. (reversible) (No2)
   0.0057438 prot_P23786 [extracellular] + pmet_HMR_0161_REV [mitochondria] → CoA [mitochondria] + O-butanoylcarnitine [mitochondria]
   Genes: CPT2

365. (reversible) (No2)
   0.0057438 prot_P23786 [extracellular] + pmet_HMR_2776_REV [mitochondria] → 10,13,16-docosatrienoyl-CoA [mitochondria] + L-carnitine [mitochondria]
   Genes: CPT2

366. (No2)
   0.0057438 prot_P23786 [extracellular] + pmet_HMR_2776 [mitochondria] → 10,13,16-docosatrienoylcarnitine [mitochondria] + CoA [mitochondria]
   Genes: CPT2

367. (reversible) (No2)
   0.0057438 prot_P23786 [extracellular] + pmet_HMR_2773_REV [mitochondria] → (13Z,16Z)-docosadienoyl-CoA [mitochondria] + L-carnitine [mitochondria]
   Genes: CPT2

368. (No2)
   0.0057438 prot_P23786 [extracellular] + pmet_HMR_2773 [mitochondria] → (13Z,16Z)-docosadienoylcarnitine [mitochondria] + CoA [mitochondria] + H+ [mitochondria]
   Genes: CPT2

369. (reversible) (No2)
   0.0057438 prot_P23786 [extracellular] + pmet_HMR_2770_REV [mitochondria] → (11Z,14Z)-eicosadienoyl-CoA [mitochondria] + L-carnitine [mitochondria]
   Genes: CPT2

370. (No2)
   0.0057438 prot_P23786 [extracellular] + pmet_HMR_2770 [mitochondria] → CoA [mitochondria] + eicosadienoylcarnitine [mitochondria]
   Genes: CPT2

371. (reversible) (No2)
   0.0057438 prot_P23786 [extracellular] + pmet_HMR_2766_REV [mitochondria] → (4Z,7Z,10Z,13Z,16Z)-docosapentaenoyl-CoA [mitochondria] + L-carnitine [mitochondria]
   Genes: CPT2

372. (No2)
   0.0057438 prot_P23786 [extracellular] + pmet_HMR_2766 [mitochondria] → (4Z,7Z,10Z,13Z,16Z)-docosapentaenoylcarnitine [mitochondria] + CoA [mitochondria]
   Genes: CPT2

373. (reversible) (No2)
   0.0057438 prot_P23786 [extracellular] + pmet_HMR_2761_REV [mitochondria] → (7Z,10Z,13Z,16Z)-docosatetraenoyl-CoA [mitochondria] + L-carnitine [mitochondria]
   Genes: CPT2

374. (No2)
   0.0057438 prot_P23786 [extracellular] + pmet_HMR_2761 [mitochondria] → CoA [mitochondria] + ocosatetraenoylcarnitine [mitochondria]
   Genes: CPT2

375. (reversible) (No2)
   0.0057438 prot_P23786 [extracellular] + pmet_HMR_2741_REV [mitochondria] → 10,13,16,19-docosatetraenoyl-CoA [mitochondria] + L-carnitine [mitochondria]
   Genes: CPT2

376. (No2)
   0.0057438 prot_P23786 [extracellular] + pmet_HMR_2741 [mitochondria] → 10,13,16,19-docosatetraenoylcarnitine [mitochondria] + CoA [mitochondria]
   Genes: CPT2

377. (reversible) (No2)
   0.0057438 prot_P23786 [extracellular] + pmet_HMR_2738_REV [mitochondria] → 13,16,19-docosatrienoyl-CoA [mitochondria] + L-carnitine [mitochondria]
   Genes: CPT2

378. (No2)
   0.0057438 prot_P23786 [extracellular] + pmet_HMR_2738 [mitochondria] → 13,16,19-docosatrienoylcarnitine [mitochondria] + CoA [mitochondria]
   Genes: CPT2

379. (reversible) (No2)
   0.0057438 prot_P23786 [extracellular] + pmet_HMR_2735_REV [mitochondria] → (11Z,14Z,17Z)-eicosatrienoyl-CoA [mitochondria] + L-carnitine [mitochondria]
   Genes: CPT2

380. (No2)
   0.0057438 prot_P23786 [extracellular] + pmet_HMR_2735 [mitochondria] → (11Z,14Z,17Z)-eicosatrienoylcarnitine [mitochondria] + CoA [mitochondria]
   Genes: CPT2

381. (reversible) (No2)
   0.0057438 prot_P23786 [extracellular] + pmet_HMR_2732_REV [mitochondria] → (4Z,7Z,10Z,13Z,16Z,19Z)-docosahexaenoyl-CoA [mitochondria] + L-carnitine [mitochondria]
   Genes: CPT2

382. (No2)
   0.0057438 prot_P23786 [extracellular] + pmet_HMR_2732 [mitochondria] → CoA [mitochondria] + docosahexaenoylcarnitine [mitochondria]
   Genes: CPT2

383. (reversible) (No2)
   0.0057438 prot_P23786 [extracellular] + pmet_HMR_2729_REV [mitochondria] → (7Z,10Z,13Z,16Z,19Z)-docosapentaenoyl-CoA [mitochondria] + L-carnitine [mitochondria]
   Genes: CPT2

384. (No2)
   0.0057438 prot_P23786 [extracellular] + pmet_HMR_2729 [mitochondria] → (7Z,10Z,13Z,16Z,19Z)-docosapentaenoylcarnitine [mitochondria] + CoA [mitochondria]
   Genes: CPT2

385. (reversible) (No2)
   0.0057438 prot_P23786 [extracellular] + pmet_HMR_2724_REV [mitochondria] → (5Z,8Z,11Z,14Z,17Z)-eicosapentaenoyl-CoA [mitochondria] + L-carnitine [mitochondria]
   Genes: CPT2

386. (No2)
   0.0057438 prot_P23786 [extracellular] + pmet_HMR_2724 [mitochondria] → (5Z,8Z,11Z,14Z,17Z)-eicosapentaenoylcarnitine [mitochondria] + CoA [mitochondria]
   Genes: CPT2

387. (reversible) (No2)
   0.0057438 prot_P23786 [extracellular] + pmet_HMR_2719_REV [mitochondria] → (8Z,11Z,14Z,17Z)-eicosatetraenoyl-CoA [mitochondria] + L-carnitine [mitochondria]
   Genes: CPT2

388. (No2)
   0.0057438 prot_P23786 [extracellular] + pmet_HMR_2719 [mitochondria] → (8Z,11Z,14Z,17Z)-eicosatetraenoylcarnitine [mitochondria] + CoA [mitochondria]
   Genes: CPT2

389. (reversible) (No2)
   0.0057438 prot_P23786 [extracellular] + pmet_HMR_2716_REV [mitochondria] → (6Z,9Z,12Z,15Z)-octadecatetraenoyl-CoA [mitochondria] + L-carnitine [mitochondria]
   Genes: CPT2

390. (No2)
   0.0057438 prot_P23786 [extracellular] + pmet_HMR_2716 [mitochondria] → (6Z,9Z,12Z,15Z)-octadecatetraenoylcarnitine [mitochondria] + CoA [mitochondria]
   Genes: CPT2

391. (reversible) (No2)
   0.0057438 prot_P23786 [extracellular] + pmet_HMR_2710_REV [mitochondria] → (11Z)-docosenoyl-CoA [mitochondria] + L-carnitine [mitochondria]
   Genes: CPT2

392. (No2)
   0.0057438 prot_P23786 [extracellular] + pmet_HMR_2710 [mitochondria] → CoA [mitochondria] + docosenoylcarnitine(11) [mitochondria]
   Genes: CPT2

393. (reversible) (No2)
   0.0057438 prot_P23786 [extracellular] + pmet_HMR_2707_REV [mitochondria] → (13Z)-docosenoyl-CoA [mitochondria] + L-carnitine [mitochondria]
   Genes: CPT2

394. (No2)
   0.0057438 prot_P23786 [extracellular] + pmet_HMR_2707 [mitochondria] → CoA [mitochondria] + docosenoylcarnitine [mitochondria]
   Genes: CPT2

395. (reversible) (No2)
   0.0057438 prot_P23786 [extracellular] + pmet_HMR_2697_REV [mitochondria] → (5Z,8Z,11Z)-eicosatrienoyl-CoA [mitochondria] + L-carnitine [mitochondria]
   Genes: CPT2

396. (No2)
   0.0057438 prot_P23786 [extracellular] + pmet_HMR_2697 [mitochondria] → (5Z,8Z,11Z)-eicosatrienoylcarnitine [mitochondria] + CoA [mitochondria]
   Genes: CPT2

397. (reversible) (No2)
   0.0057438 prot_P23786 [extracellular] + pmet_HMR_2692_REV [mitochondria] → (8Z,11Z)-eicosadienoyl-CoA [mitochondria] + L-carnitine [mitochondria]
   Genes: CPT2

398. (No2)
   0.0057438 prot_P23786 [extracellular] + pmet_HMR_2692 [mitochondria] → (8Z,11Z)-eicosadienoylcarnitine [mitochondria] + CoA [mitochondria]
   Genes: CPT2

399. (reversible) (No2)
   0.0057438 prot_P23786 [extracellular] + pmet_HMR_2689_REV [mitochondria] → 9-eicosenoyl-CoA [mitochondria] + L-carnitine [mitochondria]
   Genes: CPT2

400. (No2)
   0.0057438 prot_P23786 [extracellular] + pmet_HMR_2689 [mitochondria] → CoA [mitochondria] + eicosenoylcarnitine(11) [mitochondria]
   Genes: CPT2

401. (reversible) (No2)
   0.0057438 prot_P23786 [extracellular] + pmet_HMR_2686_REV [mitochondria] → (11Z)-eicosenoyl-CoA [mitochondria] + L-carnitine [mitochondria]
   Genes: CPT2

402. (No2)
   0.0057438 prot_P23786 [extracellular] + pmet_HMR_2686 [mitochondria] → CoA [mitochondria] + eicosenoylcarnitine(9) [mitochondria]
   Genes: CPT2

403. (reversible) (No2)
   0.0057438 prot_P23786 [extracellular] + pmet_HMR_2683_REV [mitochondria] → (13Z)-eicosenoyl-CoA [mitochondria] + L-carnitine [mitochondria]
   Genes: CPT2

404. (No2)
   0.0057438 prot_P23786 [extracellular] + pmet_HMR_2683 [mitochondria] → CoA [mitochondria] + eicosenoylcarnitine(7) [mitochondria]
   Genes: CPT2

405. (reversible) (No2)
   0.0057438 prot_P23786 [extracellular] + pmet_HMR_2674_REV [mitochondria] → (6Z,9Z)-octadecadienoyl-CoA [mitochondria] + L-carnitine [mitochondria]
   Genes: CPT2

406. (No2)
   0.0057438 prot_P23786 [extracellular] + pmet_HMR_2674 [mitochondria] → (6Z,9Z)-octadecadienoylcarnitine [mitochondria] + CoA [mitochondria]
   Genes: CPT2

407. (reversible) (No2)
   0.0057438 prot_P23786 [extracellular] + pmet_HMR_2671_REV [mitochondria] → (7Z)-octadecenoyl-CoA [mitochondria] + L-carnitine [mitochondria]
   Genes: CPT2

408. (No2)
   0.0057438 prot_P23786 [extracellular] + pmet_HMR_2671 [mitochondria] → CoA [mitochondria] + octadecenoylcarnitine(11) [mitochondria]
   Genes: CPT2

409. (reversible) (No2)
   0.0057438 prot_P23786 [extracellular] + pmet_HMR_2668_REV [mitochondria] → (9E)-octadecenoyl-CoA [mitochondria] + L-carnitine [mitochondria]
   Genes: CPT2

410. (No2)
   0.0057438 prot_P23786 [extracellular] + pmet_HMR_2668 [mitochondria] → (9E)-octadecenoylcarnitine [mitochondria] + CoA [mitochondria]
   Genes: CPT2

411. (reversible) (No2)
   0.0057438 prot_P23786 [extracellular] + pmet_HMR_2659_REV [mitochondria] → (13Z)-octadecenoyl-CoA [mitochondria] + L-carnitine [mitochondria]
   Genes: CPT2

412. (No2)
   0.0057438 prot_P23786 [extracellular] + pmet_HMR_2659 [mitochondria] → CoA [mitochondria] + octadecenoylcarnitine(5) [mitochondria]
   Genes: CPT2

413. (reversible) (No2)
   0.0057438 prot_P23786 [extracellular] + pmet_HMR_2653_REV [mitochondria] → 9-heptadecenoyl-CoA [mitochondria] + L-carnitine [mitochondria]
   Genes: CPT2

414. (No2)
   0.0057438 prot_P23786 [extracellular] + pmet_HMR_2653 [mitochondria] → CoA [mitochondria] + heptadecenoylcarnitine(8) [mitochondria]
   Genes: CPT2

415. (reversible) (No2)
   0.0057438 prot_P23786 [extracellular] + pmet_HMR_2622_REV [mitochondria] → 5-tetradecenoyl-CoA [mitochondria] + L-carnitine [mitochondria]
   Genes: CPT2

416. (No2)
   0.0057438 prot_P23786 [extracellular] + pmet_HMR_2622 [mitochondria] → CoA [mitochondria] + tetradecenoylcarnitine(9) [mitochondria]
   Genes: CPT2

417. (reversible) (No2)
   0.0057438 prot_P23786 [extracellular] + pmet_HMR_2618_REV [mitochondria] → (7Z)-tetradecenoyl-CoA [mitochondria] + L-carnitine [mitochondria]
   Genes: CPT2

418. (No2)
   0.0057438 prot_P23786 [extracellular] + pmet_HMR_2618 [mitochondria] → CoA [mitochondria] + tetradecenoylcarnitine(7) [mitochondria]
   Genes: CPT2

419. (reversible) (No2)
   0.0057438 prot_P23786 [extracellular] + pmet_HMR_2613_REV [mitochondria] → (9E)-tetradecenoyl-CoA [mitochondria] + L-carnitine [mitochondria]
   Genes: CPT2

420. (No2)
   0.0057438 prot_P23786 [extracellular] + pmet_HMR_2613 [mitochondria] → CoA [mitochondria] + tetradecenoylcarnitine(5) [mitochondria]
   Genes: CPT2

421. (arm)
   CoA + linoleic-carnitine → pmet_HMR_2745  (mitochondria)
   Genes: CRAT or CPT2

422. (No1)
   7.215e-06 prot_P43155 [extracellular] + pmet_HMR_2745 [mitochondria] → L-carnitine [mitochondria] + linoleoyl-CoA [mitochondria]
   Genes: CRAT

423. (No2)
   0.0057438 prot_P23786 [extracellular] + pmet_HMR_2745 [mitochondria] → L-carnitine [mitochondria] + linoleoyl-CoA [mitochondria]
   Genes: CPT2

424. (reversible) (No2)
   0.0057438 prot_P23786 [extracellular] + pmet_HMR_2650_REV [mitochondria] → (10Z)-heptadecenoyl-CoA [mitochondria] + L-carnitine [mitochondria]
   Genes: CPT2

425. (No2)
   0.0057438 prot_P23786 [extracellular] + pmet_HMR_2646 [mitochondria] → heptadecanoyl-CoA [mitochondria] + L-carnitine [mitochondria]
   Genes: CPT2

426. (reversible) (No2)
   0.0057438 prot_P23786 [extracellular] + pmet_HMR_2635_REV [mitochondria] → 7-hexadecenoyl-CoA [mitochondria] + L-carnitine [mitochondria]
   Genes: CPT2

427. (No2)
   0.0057438 prot_P23786 [extracellular] + pmet_HMR_2604 [mitochondria] → lauroyl-CoA [mitochondria] + L-carnitine [mitochondria]
   Genes: CPT2